iCyc792 (Fxe/biomodels): Pentose phosphate pathway
Organism: an organism or community that the file does not name
17 reactions and 19 genes.
The model file names no subsystems; reactions are grouped by the subsystem or pathway that their identifiers have in BiGG, VMH, KEGG or MetaCyc, so a group may be only a fragment of its pathway.

1. ATP:D-ribose 5-phosphotransferase, EC 2.7.1.15
   ATP + D-Ribose → H+ + ADP + ribose-5-phosphate  (cytosol)
   Genes: PCC7424_3869

2. ATP:D-ribose-5-phosphate pyrophosphotransferase, EC 2.7.6.1
   ATP + ribose-5-phosphate ⇌ H+ + AMP + PRPP  (cytosol)
   Genes: PCC7424_4690

3. D-Ribose-5-phosphate ketol-isomerase, EC 5.3.1.6
   ribose-5-phosphate ⇌ D-Ribulose5-phosphate  (cytosol)
   Genes: PCC7424_1014

4. 6-Phospho-D-gluconate:NADP+ 2-oxidoreductase (decarboxylating), EC 1.1.1.44
   NADP + 6-Phospho-D-gluconate ⇌ CO2 + NADPH + D-Ribulose5-phosphate  (cytosol)
   Genes: PCC7424_3297

5. D-Ribulose-5-phosphate 3-epimerase, EC 5.1.3.1
   D-Ribulose5-phosphate ⇌ D-Xylulose5-phosphate  (cytosol)
   Genes: PCC7424_5270

6. D-Xylulose 5-phosphate D-glyceraldehyde-3-phosphate-lyase, EC 4.1.2.9
   H+ + Phosphate + D-Xylulose5-phosphate → H2O + Acetylphosphate + Glyceraldehyde3-phosphate  (cytosol)
   Genes: PCC7424_3248 or PCC7424_3782

7. Sedoheptulose-7-phosphate:D-glyceraldehyde-3-phosphate, EC 2.2.1.1
   Sedoheptulose7-phosphate + Glyceraldehyde3-phosphate ⇌ ribose-5-phosphate + D-Xylulose5-phosphate  (cytosol)
   Genes: PCC7424_4065 or PCC7424_4061

8. Sedoheptulose-7-phosphate:D-glyceraldehyde-3-phosphate, EC 2.2.1.2
   Sedoheptulose7-phosphate + Glyceraldehyde3-phosphate ⇌ D-fructose-6-phosphate + D-Erythrose4-phosphate  (cytosol)
   Genes: PCC7424_4445 or PCC7424_1497 or PCC7424_1424

9. 6-Phospho-D-glucono-1,5-lactone lactonohydrolase, EC 3.1.1.31
   H2O + 6-phospho-D-glucono-1-5-lactone → H+ + 6-Phospho-D-gluconate  (cytosol)
   Genes: PCC7424_5038

10. Deoxyribokinase, EC 2.7.1.15
   ATP + Thyminose → ADP + deoxyribose-5-phosphate  (cytosol)
   Genes: PCC7424_3869

11. 2-Deoxy-D-ribose-5-phosphate acetaldehyde-lyase, EC 4.1.2.4
   deoxyribose-5-phosphate → Acetaldehyde + Glyceraldehyde3-phosphate  (cytosol)
   Genes: PCC7424_2833

12. 2-dehydro-3-deoxy-D-gluconate-6-phosphate, EC 4.1.2.14
   2-Keto-3-deoxy-6-phosphogluconate → Pyruvate + Glyceraldehyde3-phosphate  (cytosol)
   Genes: PCC7424_1658

13. glycerate kinase, EC 2.7.1.31
   ATP + Glycerate → ADP + 2-Phospho-D-glycerate  (cytosol)
   Genes: PCC7424_0354

14. beta-D-Glucose:NADP+ 1-oxoreductase, EC 1.1.1.47
   NADP + beta-D-Glucose → H+ + NADPH + Gluconolactone  (cytosol)
   Genes: PCC7424_3932

15. D-Glucono-1,5-lactone lactonohydrolase, EC 3.1.1.17
   H2O + Gluconolactone → H+ + GLCN  (cytosol)
   Genes: PCC7424_0063

16. ATP:D-Gluconate 6-phosphotransferase, EC 2.7.1.12
   ATP + GLCN → ADP + 6-Phospho-D-gluconate  (cytosol)
   Genes: PCC7424_4889

17. beta-D-Glucose:NAD+ 1-oxoreductase, EC 1.1.1.47
   NAD + beta-D-Glucose → NADH + H+ + Gluconolactone  (cytosol)
   Genes: PCC7424_3932

Genes: PCC7424_4690, PCC7424_3869, PCC7424_1014, PCC7424_2833, PCC7424_3297, PCC7424_5270, PCC7424_3248, PCC7424_3782, PCC7424_4065, PCC7424_4061, PCC7424_4889, PCC7424_4445, PCC7424_1497, PCC7424_1424, PCC7424_5038, PCC7424_1658, PCC7424_0063, PCC7424_0354, PCC7424_3932